A KEGG organism pathway
Organism: Puccinia triticina (wheat leaf rust) (Eukaryotes > Fungi > Basidiomycetes > Pucciniomycetes) (part 1 of 8)
Genes are placed on KEGG's reference pathway by orthology. The organism may not use every step.

Reaction sequence 1
1) Acetyl-[acyl-carrier protein] + Malonyl-[acyl-carrier protein] <=> Acetoacetyl-[acp]. Acetyl-[acyl-carrier protein] + Malonyl-[acyl-carrier protein] <=> Acetoacetyl-[acp] + CO2 + Acyl-carrier protein (R04355, EC 2.3.1.86). Catalysed by fatty acid synthase subunit alpha, fungi type: PtA15_18A140, PtA15_5A843.
2) Acetoacetyl-[acp] <=> (3R)-3-Hydroxybutanoyl-[acyl-carrier protein]. (3R)-3-Hydroxybutanoyl-[acyl-carrier protein] + NADP+ <=> Acetoacetyl-[acp] + NADPH + H+ (R04533, EC 1.1.1.100, 2.3.1.86). Catalysed by 3-oxoacyl-[acyl-carrier protein] reductase: PtA15_10A115; fatty acid synthase subunit alpha, fungi type: PtA15_18A140, PtA15_5A843.
3) (3R)-3-Hydroxybutanoyl-[acyl-carrier protein] <=> But-2-enoyl-[acyl-carrier protein]. (3R)-3-Hydroxybutanoyl-[acyl-carrier protein] <=> But-2-enoyl-[acyl-carrier protein] + H2O (R04428, EC 2.3.1.86). Catalysed by fatty acid synthase subunit beta, fungi type: PtA15_8A197.
4) But-2-enoyl-[acyl-carrier protein] <=> Butyryl-[acp]. Butyryl-[acp] + NADP+ <=> But-2-enoyl-[acyl-carrier protein] + NADPH + H+ (R04430, EC 2.3.1.86, 1.3.1.-). Catalysed by fatty acid synthase subunit beta, fungi type: PtA15_8A197; mitochondrial enoyl-[acyl-carrier protein] reductase / trans-2-enoyl-CoA reductase: PtA15_2A735.
5) Butyryl-[acp] + Malonyl-[acyl-carrier protein] <=> 3-Oxohexanoyl-[acp]. Butyryl-[acp] + Malonyl-[acyl-carrier protein] <=> 3-Oxohexanoyl-[acp] + CO2 + Acyl-carrier protein (R04952, EC 2.3.1.86). Catalysed by fatty acid synthase subunit alpha, fungi type: PtA15_18A140, PtA15_5A843.
6) 3-Oxohexanoyl-[acp] <=> (3R)-3-Hydroxyhexanoyl-[acyl-carrier protein]. (3R)-3-Hydroxyhexanoyl-[acyl-carrier protein] + NADP+ <=> 3-Oxohexanoyl-[acp] + NADPH + H+ (R04953, EC 1.1.1.100, 2.3.1.86). Catalysed by 3-oxoacyl-[acyl-carrier protein] reductase: PtA15_10A115; fatty acid synthase subunit alpha, fungi type: PtA15_18A140, PtA15_5A843.
7) (3R)-3-Hydroxyhexanoyl-[acyl-carrier protein] <=> trans-Hex-2-enoyl-[acp]. (3R)-3-Hydroxyhexanoyl-[acyl-carrier protein] <=> trans-Hex-2-enoyl-[acp] + H2O (R04954, EC 2.3.1.86). Catalysed by fatty acid synthase subunit beta, fungi type: PtA15_8A197.
8) trans-Hex-2-enoyl-[acp] <=> Hexanoyl-[acp]. Hexanoyl-[acp] + NADP+ <=> trans-Hex-2-enoyl-[acp] + NADPH + H+ (R04956, EC 2.3.1.86, 1.3.1.-). Catalysed by fatty acid synthase subunit beta, fungi type: PtA15_8A197; mitochondrial enoyl-[acyl-carrier protein] reductase / trans-2-enoyl-CoA reductase: PtA15_2A735.
9) Hexanoyl-[acp] + Malonyl-[acyl-carrier protein] <=> 3-Oxooctanoyl-[acp]. Hexanoyl-[acp] + Malonyl-[acyl-carrier protein] <=> 3-Oxooctanoyl-[acp] + CO2 + Acyl-carrier protein (R04957, EC 2.3.1.86). Catalysed by fatty acid synthase subunit alpha, fungi type: PtA15_18A140, PtA15_5A843.
10) 3-Oxooctanoyl-[acp] <=> (3R)-3-Hydroxyoctanoyl-[acyl-carrier protein]. (3R)-3-Hydroxyoctanoyl-[acyl-carrier protein] + NADP+ <=> 3-Oxooctanoyl-[acp] + NADPH + H+ (R04536, EC 1.1.1.100, 2.3.1.86). Catalysed by 3-oxoacyl-[acyl-carrier protein] reductase: PtA15_10A115; fatty acid synthase subunit alpha, fungi type: PtA15_18A140, PtA15_5A843.
11) (3R)-3-Hydroxyoctanoyl-[acyl-carrier protein] <=> trans-Oct-2-enoyl-[acp]. (3R)-3-Hydroxyoctanoyl-[acyl-carrier protein] <=> trans-Oct-2-enoyl-[acp] + H2O (R04537, EC 2.3.1.86). Catalysed by fatty acid synthase subunit beta, fungi type: PtA15_8A197.
12) trans-Oct-2-enoyl-[acp] <=> Octanoyl-[acp]. Octanoyl-[acp] + NADP+ <=> trans-Oct-2-enoyl-[acp] + NADPH + H+ (R04959, EC 2.3.1.86, 1.3.1.-). Catalysed by fatty acid synthase subunit beta, fungi type: PtA15_8A197; mitochondrial enoyl-[acyl-carrier protein] reductase / trans-2-enoyl-CoA reductase: PtA15_2A735.
13) Octanoyl-[acp] + Malonyl-[acyl-carrier protein] <=> 3-Oxodecanoyl-[acp]. Octanoyl-[acp] + Malonyl-[acyl-carrier protein] <=> 3-Oxodecanoyl-[acp] + CO2 + Acyl-carrier protein (R04960, EC 2.3.1.86). Catalysed by fatty acid synthase subunit alpha, fungi type: PtA15_18A140, PtA15_5A843.
14) 3-Oxodecanoyl-[acp] <=> (3R)-3-Hydroxydecanoyl-[acyl-carrier protein]. (3R)-3-Hydroxydecanoyl-[acyl-carrier protein] + NADP+ <=> 3-Oxodecanoyl-[acp] + NADPH (R04534, EC 1.1.1.100, 2.3.1.86). Catalysed by 3-oxoacyl-[acyl-carrier protein] reductase: PtA15_10A115; fatty acid synthase subunit alpha, fungi type: PtA15_18A140, PtA15_5A843.
15) (3R)-3-Hydroxydecanoyl-[acyl-carrier protein] <=> trans-Dec-2-enoyl-[acp]. (3R)-3-Hydroxydecanoyl-[acyl-carrier protein] <=> trans-Dec-2-enoyl-[acp] + H2O (R04535, EC 2.3.1.86). Catalysed by fatty acid synthase subunit beta, fungi type: PtA15_8A197.
16) trans-Dec-2-enoyl-[acp] <=> Decanoyl-[acp]. Decanoyl-[acp] + NADP+ <=> trans-Dec-2-enoyl-[acp] + NADPH + H+ (R04962, EC 2.3.1.86, 1.3.1.-). Catalysed by fatty acid synthase subunit beta, fungi type: PtA15_8A197; mitochondrial enoyl-[acyl-carrier protein] reductase / trans-2-enoyl-CoA reductase: PtA15_2A735.
17) Decanoyl-[acp] + Malonyl-[acyl-carrier protein] <=> 3-Oxododecanoyl-[acp]. Decanoyl-[acp] + Malonyl-[acyl-carrier protein] <=> 3-Oxododecanoyl-[acp] + CO2 + Acyl-carrier protein (R04963, EC 2.3.1.86). Catalysed by fatty acid synthase subunit alpha, fungi type: PtA15_18A140, PtA15_5A843.
18) 3-Oxododecanoyl-[acp] <=> (3R)-3-Hydroxydodecanoyl-[acyl-carrier protein]. (3R)-3-Hydroxydodecanoyl-[acyl-carrier protein] + NADP+ <=> 3-Oxododecanoyl-[acp] + NADPH + H+ (R04964, EC 1.1.1.100, 2.3.1.86). Catalysed by 3-oxoacyl-[acyl-carrier protein] reductase: PtA15_10A115; fatty acid synthase subunit alpha, fungi type: PtA15_18A140, PtA15_5A843.
19) (3R)-3-Hydroxydodecanoyl-[acyl-carrier protein] <=> trans-Dodec-2-enoyl-[acp]. (3R)-3-Hydroxydodecanoyl-[acyl-carrier protein] <=> trans-Dodec-2-enoyl-[acp] + H2O (R04965, EC 2.3.1.86). Catalysed by fatty acid synthase subunit beta, fungi type: PtA15_8A197.
20) trans-Dodec-2-enoyl-[acp] <=> Dodecanoyl-[acyl-carrier protein]. Dodecanoyl-[acyl-carrier protein] + NADP+ <=> trans-Dodec-2-enoyl-[acp] + NADPH + H+ (R04725, EC 2.3.1.86, 1.3.1.-). Catalysed by fatty acid synthase subunit beta, fungi type: PtA15_8A197; mitochondrial enoyl-[acyl-carrier protein] reductase / trans-2-enoyl-CoA reductase: PtA15_2A735.
21) Dodecanoyl-[acyl-carrier protein] + Malonyl-[acyl-carrier protein] <=> 3-Oxotetradecanoyl-[acp]. Dodecanoyl-[acyl-carrier protein] + Malonyl-[acyl-carrier protein] <=> 3-Oxotetradecanoyl-[acp] + CO2 + Acyl-carrier protein (R04726, EC 2.3.1.86). Catalysed by fatty acid synthase subunit alpha, fungi type: PtA15_18A140, PtA15_5A843.
22) 3-Oxotetradecanoyl-[acp] <=> (3R)-3-Hydroxytetradecanoyl-[acyl-carrier protein]. (3R)-3-Hydroxytetradecanoyl-[acyl-carrier protein] + NADP+ <=> 3-Oxotetradecanoyl-[acp] + NADPH + H+ (R04566, EC 1.1.1.100, 2.3.1.86). Catalysed by 3-oxoacyl-[acyl-carrier protein] reductase: PtA15_10A115; fatty acid synthase subunit alpha, fungi type: PtA15_18A140, PtA15_5A843.
23) (3R)-3-Hydroxytetradecanoyl-[acyl-carrier protein] <=> trans-Tetradec-2-enoyl-[acp]. (3R)-3-Hydroxytetradecanoyl-[acyl-carrier protein] <=> trans-Tetradec-2-enoyl-[acp] + H2O (R04568, EC 2.3.1.86). Catalysed by fatty acid synthase subunit beta, fungi type: PtA15_8A197.
24) trans-Tetradec-2-enoyl-[acp] <=> Tetradecanoyl-[acp]. Tetradecanoyl-[acp] + NADP+ <=> trans-Tetradec-2-enoyl-[acp] + NADPH + H+ (R04967, EC 2.3.1.86, 1.3.1.-). Catalysed by fatty acid synthase subunit beta, fungi type: PtA15_8A197; mitochondrial enoyl-[acyl-carrier protein] reductase / trans-2-enoyl-CoA reductase: PtA15_2A735.
25) Tetradecanoyl-[acp] + Malonyl-[acyl-carrier protein] <=> 3-Oxohexadecanoyl-[acp]. Tetradecanoyl-[acp] + Malonyl-[acyl-carrier protein] <=> 3-Oxohexadecanoyl-[acp] + CO2 + Acyl-carrier protein (R04968, EC 2.3.1.86). Catalysed by fatty acid synthase subunit alpha, fungi type: PtA15_18A140, PtA15_5A843.
26) 3-Oxohexadecanoyl-[acp] <=> (3R)-3-Hydroxypalmitoyl-[acyl-carrier protein]. (3R)-3-Hydroxypalmitoyl-[acyl-carrier protein] + NADP+ <=> 3-Oxohexadecanoyl-[acp] + NADPH + H+ (R04543, EC 1.1.1.100, 2.3.1.86). Catalysed by 3-oxoacyl-[acyl-carrier protein] reductase: PtA15_10A115; fatty acid synthase subunit alpha, fungi type: PtA15_18A140, PtA15_5A843.
27) (3R)-3-Hydroxypalmitoyl-[acyl-carrier protein] <=> trans-Hexadec-2-enoyl-[acp]. (3R)-3-Hydroxypalmitoyl-[acyl-carrier protein] <=> trans-Hexadec-2-enoyl-[acp] + H2O (R04544, EC 2.3.1.86). Catalysed by fatty acid synthase subunit beta, fungi type: PtA15_8A197.
28) trans-Hexadec-2-enoyl-[acp] <=> Hexadecanoyl-[acp]. Hexadecanoyl-[acp] + NADP+ <=> trans-Hexadec-2-enoyl-[acp] + NADPH + H+ (R04970, EC 2.3.1.86, 1.3.1.-). Catalysed by fatty acid synthase subunit beta, fungi type: PtA15_8A197; mitochondrial enoyl-[acyl-carrier protein] reductase / trans-2-enoyl-CoA reductase: PtA15_2A735.

Reaction sequence 2
1) Palmitoyl-CoA <=> trans-Hexadec-2-enoyl-CoA. Palmitoyl-CoA + FAD <=> trans-Hexadec-2-enoyl-CoA + FADH2 (R01279, EC 1.3.3.6, 1.3.8.7). Catalysed by acyl-CoA oxidase: PtA15_1A532, PtA15_8A272; acyl-CoA dehydrogenase: PtA15_18A14, PtA15_7A471.
2) trans-Hexadec-2-enoyl-CoA <=> (S)-3-Hydroxyhexadecanoyl-CoA. (S)-3-Hydroxyhexadecanoyl-CoA <=> trans-Hexadec-2-enoyl-CoA + H2O (R04738, EC 4.2.1.17). Catalysed by enoyl-CoA hydratase: PtA15_7A633.
3) (S)-3-Hydroxyhexadecanoyl-CoA <=> 3-Oxopalmitoyl-CoA. (S)-3-Hydroxyhexadecanoyl-CoA + NAD+ <=> 3-Oxopalmitoyl-CoA + NADH + H+ (R04737, EC 1.1.1.35). Catalysed by 3-hydroxyacyl-CoA dehydrogenase: PtA15_9A50.
4) 3-Oxopalmitoyl-CoA <=> Tetradecanoyl-CoA + Acetyl-CoA. Tetradecanoyl-CoA + Acetyl-CoA <=> CoA + 3-Oxopalmitoyl-CoA (R03991, EC 2.3.1.16). Catalysed by acetyl-CoA acyltransferase 2: PtA15_2A784; acetyl-CoA acyltransferase 1: PtA15_16A251, PtA15_8A701.
5) Tetradecanoyl-CoA <=> trans-Tetradec-2-enoyl-CoA. Tetradecanoyl-CoA + FAD <=> trans-Tetradec-2-enoyl-CoA + FADH2 (R03990, EC 1.3.3.6, 1.3.8.7). Catalysed by acyl-CoA oxidase: PtA15_1A532, PtA15_8A272; acyl-CoA dehydrogenase: PtA15_18A14, PtA15_7A471.
6) trans-Tetradec-2-enoyl-CoA <=> (S)-3-Hydroxytetradecanoyl-CoA. (S)-3-Hydroxytetradecanoyl-CoA <=> trans-Tetradec-2-enoyl-CoA + H2O (R04740, EC 4.2.1.17). Catalysed by enoyl-CoA hydratase: PtA15_7A633.
7) (S)-3-Hydroxytetradecanoyl-CoA <=> 3-Oxotetradecanoyl-CoA. (S)-3-Hydroxytetradecanoyl-CoA + NAD+ <=> 3-Oxotetradecanoyl-CoA + NADH (R04739, EC 1.1.1.35). Catalysed by 3-hydroxyacyl-CoA dehydrogenase: PtA15_9A50.
8) 3-Oxotetradecanoyl-CoA <=> Lauroyl-CoA + Acetyl-CoA. Lauroyl-CoA + Acetyl-CoA <=> CoA + 3-Oxotetradecanoyl-CoA (R03858, EC 2.3.1.16). Catalysed by acetyl-CoA acyltransferase 2: PtA15_2A784; acetyl-CoA acyltransferase 1: PtA15_16A251, PtA15_8A701.
9) Lauroyl-CoA <=> 2-trans-Dodecenoyl-CoA. Lauroyl-CoA + FAD <=> 2-trans-Dodecenoyl-CoA + FADH2 (R03857, EC 1.3.3.6, 1.3.8.7). Catalysed by acyl-CoA oxidase: PtA15_1A532, PtA15_8A272; acyl-CoA dehydrogenase: PtA15_18A14, PtA15_7A471.
10) 2-trans-Dodecenoyl-CoA <=> (S)-3-Hydroxydodecanoyl-CoA. (S)-3-Hydroxydodecanoyl-CoA <=> 2-trans-Dodecenoyl-CoA + H2O (R04170, EC 4.2.1.17). Catalysed by enoyl-CoA hydratase: PtA15_7A633.
11) (S)-3-Hydroxydodecanoyl-CoA <=> 3-Oxododecanoyl-CoA. (S)-3-Hydroxydodecanoyl-CoA + NAD+ <=> 3-Oxododecanoyl-CoA + NADH + H+ (R04741, EC 1.1.1.35). Catalysed by 3-hydroxyacyl-CoA dehydrogenase: PtA15_9A50.
12) 3-Oxododecanoyl-CoA <=> Decanoyl-CoA + Acetyl-CoA. Decanoyl-CoA + Acetyl-CoA <=> CoA + 3-Oxododecanoyl-CoA (R04742, EC 2.3.1.16). Catalysed by acetyl-CoA acyltransferase 2: PtA15_2A784; acetyl-CoA acyltransferase 1: PtA15_16A251, PtA15_8A701.
13) Decanoyl-CoA <=> trans-Dec-2-enoyl-CoA. Decanoyl-CoA + FAD <=> trans-Dec-2-enoyl-CoA + FADH2 (R04754, EC 1.3.3.6, 1.3.8.7). Catalysed by acyl-CoA oxidase: PtA15_1A532, PtA15_8A272; acyl-CoA dehydrogenase: PtA15_18A14, PtA15_7A471.
14) trans-Dec-2-enoyl-CoA <=> (S)-Hydroxydecanoyl-CoA. (S)-Hydroxydecanoyl-CoA <=> trans-Dec-2-enoyl-CoA + H2O (R04744, EC 4.2.1.17). Catalysed by enoyl-CoA hydratase: PtA15_7A633.
15) (S)-Hydroxydecanoyl-CoA <=> 3-Oxodecanoyl-CoA. (S)-Hydroxydecanoyl-CoA + NAD+ <=> 3-Oxodecanoyl-CoA + NADH + H+ (R04743, EC 1.1.1.35). Catalysed by 3-hydroxyacyl-CoA dehydrogenase: PtA15_9A50.
16) 3-Oxodecanoyl-CoA <=> Octanoyl-CoA + Acetyl-CoA. Octanoyl-CoA + Acetyl-CoA <=> CoA + 3-Oxodecanoyl-CoA (R03778, EC 2.3.1.16). Catalysed by acetyl-CoA acyltransferase 2: PtA15_2A784; acetyl-CoA acyltransferase 1: PtA15_16A251, PtA15_8A701.
17) Octanoyl-CoA <=> trans-Oct-2-enoyl-CoA. Octanoyl-CoA + FAD <=> trans-Oct-2-enoyl-CoA + FADH2 (R03777, EC 1.3.3.6, 1.3.8.7). Catalysed by acyl-CoA oxidase: PtA15_1A532, PtA15_8A272; acyl-CoA dehydrogenase: PtA15_18A14, PtA15_7A471.
18) trans-Oct-2-enoyl-CoA <=> (S)-3-Hydroxyoctanoyl-CoA. (S)-3-Hydroxyoctanoyl-CoA <=> trans-Oct-2-enoyl-CoA + H2O (R04746, EC 4.2.1.17). Catalysed by enoyl-CoA hydratase: PtA15_7A633.
19) (S)-3-Hydroxyoctanoyl-CoA <=> 3-Oxooctanoyl-CoA. (S)-3-Hydroxyoctanoyl-CoA + NAD+ <=> 3-Oxooctanoyl-CoA + NADH + H+ (R04745, EC 1.1.1.35). Catalysed by 3-hydroxyacyl-CoA dehydrogenase: PtA15_9A50.
20) 3-Oxooctanoyl-CoA <=> Hexanoyl-CoA + Acetyl-CoA. Hexanoyl-CoA + Acetyl-CoA <=> CoA + 3-Oxooctanoyl-CoA (R04747, EC 2.3.1.16). Catalysed by acetyl-CoA acyltransferase 2: PtA15_2A784; acetyl-CoA acyltransferase 1: PtA15_16A251, PtA15_8A701.
21) Hexanoyl-CoA <=> trans-Hex-2-enoyl-CoA. Hexanoyl-CoA + FAD <=> trans-Hex-2-enoyl-CoA + FADH2 (R04751, EC 1.3.3.6, 1.3.8.5, 1.3.8.7). Catalysed by acyl-CoA oxidase: PtA15_1A532, PtA15_8A272; acyl-CoA dehydrogenase: PtA15_18A14, PtA15_7A471; short-chain 2-methylacyl-CoA dehydrogenase: PtA15_15A428.
22) trans-Hex-2-enoyl-CoA <=> (S)-Hydroxyhexanoyl-CoA. (S)-Hydroxyhexanoyl-CoA <=> trans-Hex-2-enoyl-CoA + H2O (R04749, EC 4.2.1.17). Catalysed by enoyl-CoA hydratase: PtA15_7A633.
23) (S)-Hydroxyhexanoyl-CoA <=> 3-Oxohexanoyl-CoA. (S)-Hydroxyhexanoyl-CoA + NAD+ <=> 3-Oxohexanoyl-CoA + NADH + H+ (R04748, EC 1.1.1.35). Catalysed by 3-hydroxyacyl-CoA dehydrogenase: PtA15_9A50.
24) 3-Oxohexanoyl-CoA <=> Butanoyl-CoA + Acetyl-CoA. Acetyl-CoA + Butanoyl-CoA <=> CoA + 3-Oxohexanoyl-CoA (R01177, EC 2.3.1.16, 2.3.1.9). Catalysed by acetyl-CoA C-acetyltransferase: PtA15_18A17, PtA15_6A290, PtA15_9A12; acetyl-CoA acyltransferase 2: PtA15_2A784; acetyl-CoA acyltransferase 1: PtA15_16A251, PtA15_8A701.
25) Butanoyl-CoA <=> Crotonoyl-CoA. Butanoyl-CoA + FAD <=> FADH2 + Crotonoyl-CoA (R01175, EC 1.3.3.6, 1.3.8.7). Catalysed by acyl-CoA oxidase: PtA15_1A532, PtA15_8A272; acyl-CoA dehydrogenase: PtA15_18A14, PtA15_7A471; short-chain 2-methylacyl-CoA dehydrogenase: PtA15_15A428.
26) Crotonoyl-CoA <=> (S)-3-Hydroxybutanoyl-CoA. (S)-3-Hydroxybutanoyl-CoA <=> Crotonoyl-CoA + H2O (R03026, EC 4.2.1.17). Catalysed by enoyl-CoA hydratase: PtA15_7A633.
27) (S)-3-Hydroxybutanoyl-CoA <=> Acetoacetyl-CoA. (S)-3-Hydroxybutanoyl-CoA + NAD+ <=> Acetoacetyl-CoA + NADH + H+ (R01975, EC 1.1.1.35). Catalysed by 3-hydroxyacyl-CoA dehydrogenase: PtA15_9A50.
28) Acetoacetyl-CoA <=> Acetyl-CoA. 2 Acetyl-CoA <=> CoA + Acetoacetyl-CoA (R00238, EC 2.3.1.16, 2.3.1.9). Catalysed by acetyl-CoA C-acetyltransferase: PtA15_18A17, PtA15_6A290, PtA15_9A12; acetyl-CoA acyltransferase 2: PtA15_2A784; acetyl-CoA acyltransferase 1: PtA15_16A251, PtA15_8A701.

Reaction sequence 3
1) Acyl-CoA + Acetyl-CoA => 3-Oxoacyl-CoA. Acyl-CoA + Acetyl-CoA <=> CoA + 3-Oxoacyl-CoA (R00391, EC 2.3.1.16). Catalysed by acetyl-CoA acyltransferase 2: PtA15_2A784.
2) 3-Oxoacyl-CoA => (3S)-3-Hydroxyacyl-CoA. (3S)-3-Hydroxyacyl-CoA + NAD+ <=> 3-Oxoacyl-CoA + NADH + H+ (R01778, EC 1.1.1.35). Catalysed by 3-hydroxyacyl-CoA dehydrogenase: PtA15_9A50.
3) (3S)-3-Hydroxyacyl-CoA => trans-2,3-Dehydroacyl-CoA. (3S)-3-Hydroxyacyl-CoA <=> trans-2,3-Dehydroacyl-CoA + H2O (R02685, EC 4.2.1.17). Catalysed by enoyl-CoA hydratase: PtA15_7A633.
4) trans-2,3-Dehydroacyl-CoA => Acyl-CoA. Acyl-CoA + NADP+ <=> trans-2,3-Dehydroacyl-CoA + NADPH + H+ (R07162, EC 1.3.1.38). Catalysed by mitochondrial enoyl-[acyl-carrier protein] reductase / trans-2-enoyl-CoA reductase: PtA15_2A735.
5) From the substrate of step 1: Butanoyl-CoA + Acetyl-CoA <=> 3-Oxohexanoyl-CoA. Reaction R01177 (PtA15_18A17, PtA15_6A290, PtA15_9A12, PtA15_2A784, PtA15_16A251, PtA15_8A701), as in step 24 of reaction sequence 2.
6) 3-Oxohexanoyl-CoA <=> (S)-Hydroxyhexanoyl-CoA. Reaction R04748 (PtA15_9A50), as in step 23 of reaction sequence 2.
7) (S)-Hydroxyhexanoyl-CoA <=> trans-Hex-2-enoyl-CoA. Reaction R04749 (PtA15_7A633), as in step 22 of reaction sequence 2.
8) trans-Hex-2-enoyl-CoA <=> Hexanoyl-CoA. trans-Hex-2-enoyl-CoA + NADPH + H+ <=> Hexanoyl-CoA + NADP+ (R06985, EC 1.3.1.38). Catalysed by mitochondrial enoyl-[acyl-carrier protein] reductase / trans-2-enoyl-CoA reductase: PtA15_2A735.
9) Hexanoyl-CoA + Acetyl-CoA <=> 3-Oxooctanoyl-CoA. Reaction R04747 (PtA15_2A784, PtA15_16A251, PtA15_8A701), as in step 20 of reaction sequence 2.
10) 3-Oxooctanoyl-CoA <=> (S)-3-Hydroxyoctanoyl-CoA. Reaction R04745 (PtA15_9A50), as in step 19 of reaction sequence 2.
11) (S)-3-Hydroxyoctanoyl-CoA <=> trans-Oct-2-enoyl-CoA. Reaction R04746 (PtA15_7A633), as in step 18 of reaction sequence 2.
12) trans-Oct-2-enoyl-CoA <=> Octanoyl-CoA. Octanoyl-CoA + NADP+ <=> trans-Oct-2-enoyl-CoA + NADPH + H+ (R03776, EC 1.3.1.38). Catalysed by mitochondrial enoyl-[acyl-carrier protein] reductase / trans-2-enoyl-CoA reductase: PtA15_2A735.
13) Octanoyl-CoA + Acetyl-CoA <=> 3-Oxodecanoyl-CoA. Reaction R03778 (PtA15_2A784, PtA15_16A251, PtA15_8A701), as in step 16 of reaction sequence 2.
14) 3-Oxodecanoyl-CoA <=> (S)-Hydroxydecanoyl-CoA. Reaction R04743 (PtA15_9A50), as in step 15 of reaction sequence 2.
15) (S)-Hydroxydecanoyl-CoA <=> trans-Dec-2-enoyl-CoA. Reaction R04744 (PtA15_7A633), as in step 14 of reaction sequence 2.
16) trans-Dec-2-enoyl-CoA <=> Decanoyl-CoA. Decanoyl-CoA + NADP+ <=> trans-Dec-2-enoyl-CoA + NADPH + H+ (R04753, EC 1.3.1.38). Catalysed by mitochondrial enoyl-[acyl-carrier protein] reductase / trans-2-enoyl-CoA reductase: PtA15_2A735.
17) Decanoyl-CoA + Acetyl-CoA <=> 3-Oxododecanoyl-CoA. Reaction R04742 (PtA15_2A784, PtA15_16A251, PtA15_8A701), as in step 12 of reaction sequence 2.
18) 3-Oxododecanoyl-CoA <=> (S)-3-Hydroxydodecanoyl-CoA. Reaction R04741 (PtA15_9A50), as in step 11 of reaction sequence 2.
19) (S)-3-Hydroxydodecanoyl-CoA <=> 2-trans-Dodecenoyl-CoA. Reaction R04170 (PtA15_7A633), as in step 10 of reaction sequence 2.
20) 2-trans-Dodecenoyl-CoA <=> Lauroyl-CoA. Lauroyl-CoA + NADP+ <=> 2-trans-Dodecenoyl-CoA + NADPH + H+ (R03856, EC 1.3.1.38). Catalysed by mitochondrial enoyl-[acyl-carrier protein] reductase / trans-2-enoyl-CoA reductase: PtA15_2A735.
21) Lauroyl-CoA + Acetyl-CoA <=> 3-Oxotetradecanoyl-CoA. Reaction R03858 (PtA15_2A784, PtA15_16A251, PtA15_8A701), as in step 8 of reaction sequence 2.
22) 3-Oxotetradecanoyl-CoA <=> (S)-3-Hydroxytetradecanoyl-CoA. Reaction R04739 (PtA15_9A50), as in step 7 of reaction sequence 2.
23) (S)-3-Hydroxytetradecanoyl-CoA <=> trans-Tetradec-2-enoyl-CoA. Reaction R04740 (PtA15_7A633), as in step 6 of reaction sequence 2.
24) trans-Tetradec-2-enoyl-CoA <=> Tetradecanoyl-CoA. Tetradecanoyl-CoA + NADP+ <=> trans-Tetradec-2-enoyl-CoA + NADPH + H+ (R03989, EC 1.3.1.38). Catalysed by mitochondrial enoyl-[acyl-carrier protein] reductase / trans-2-enoyl-CoA reductase: PtA15_2A735.
25) Tetradecanoyl-CoA + Acetyl-CoA <=> 3-Oxopalmitoyl-CoA. Reaction R03991 (PtA15_2A784, PtA15_16A251, PtA15_8A701), as in step 4 of reaction sequence 2.
26) 3-Oxopalmitoyl-CoA <=> (S)-3-Hydroxyhexadecanoyl-CoA. Reaction R04737 (PtA15_9A50), as in step 3 of reaction sequence 2.
27) (S)-3-Hydroxyhexadecanoyl-CoA <=> trans-Hexadec-2-enoyl-CoA. Reaction R04738 (PtA15_7A633), as in step 2 of reaction sequence 2.
28) trans-Hexadec-2-enoyl-CoA <=> Palmitoyl-CoA. Palmitoyl-CoA + NADP+ <=> trans-Hexadec-2-enoyl-CoA + NADPH + H+ (R01278, EC 1.3.1.38). Catalysed by mitochondrial enoyl-[acyl-carrier protein] reductase / trans-2-enoyl-CoA reductase: PtA15_2A735.

Reaction sequence 4
1) Dolichyl phosphate <=> N-Acetyl-D-glucosaminyldiphosphodolichol. UDP-N-acetyl-alpha-D-glucosamine + Dolichyl phosphate <=> UMP + N-Acetyl-D-glucosaminyldiphosphodolichol (R05969, EC 2.7.8.15). Catalysed by UDP-N-acetylglucosamine--dolichyl-phosphate N-acetylglucosaminephosphotransferase: PtA15_1A332.
2) N-Acetyl-D-glucosaminyldiphosphodolichol <=> N,N'-Chitobiosyldiphosphodolichol. UDP-N-acetyl-D-glucosamine + N-Acetyl-D-glucosaminyldiphosphodolichol <=> UDP + N,N'-Chitobiosyldiphosphodolichol (R05970, EC 2.4.1.141). Catalysed by beta-1,4-N-acetylglucosaminyltransferase: PtA15_1A176; beta-1,4-N-acetylglucosaminyltransferase: PtA15_10A639.
3) N,N'-Chitobiosyldiphosphodolichol <=> (GlcNAc)2 (Man)1 (PP-Dol)1. GDP-D-mannose + N,N'-Chitobiosyldiphosphodolichol <=> GDP + G00003 (R05972, EC 2.4.1.142). Catalysed by beta-1,4-mannosyltransferase: PtA15_17A146.
4) (GlcNAc)2 (Man)1 (PP-Dol)1 <=> (GlcNAc)2 (Man)2 (PP-Dol)1. GDP-D-mannose + G00003 <=> GDP + G00004 (R05973, EC 2.4.1.132). Catalysed by alpha-1,3/alpha-1,6-mannosyltransferase: PtA15_10A663.
5) (GlcNAc)2 (Man)2 (PP-Dol)1 <=> (GlcNAc)2 (Man)3 (PP-Dol)1. GDP-D-mannose + G00004 <=> GDP + G00005 (R06238, EC 2.4.1.257). Catalysed by alpha-1,3/alpha-1,6-mannosyltransferase: PtA15_10A663.
6) (GlcNAc)2 (Man)3 (PP-Dol)1 <=> (GlcNAc)2 (Man)4 (PP-Dol)1. G00005 + GDP-D-mannose <=> G10526 + GDP (R06127, EC 2.4.1.131). Catalysed by alpha-1,2-mannosyltransferase: PtA15_1A793.
7) (GlcNAc)2 (Man)4 (PP-Dol)1 <=> (GlcNAc)2 (Man)5 (PP-Dol)1. G10526 + GDP-D-mannose <=> G00006 + GDP (R06128, EC 2.4.1.131). Catalysed by alpha-1,2-mannosyltransferase: PtA15_1A793.
8) (GlcNAc)2 (Man)5 (PP-Dol)1 <=> (GlcNAc)2 (Man)6 (PP-Dol)1. Dolichyl phosphate D-mannose + G00006 <=> Dolichyl phosphate + G10595 (R06258, EC 2.4.1.258). Catalysed by alpha-1,3-mannosyltransferase: PtA15_9A585.
9) (GlcNAc)2 (Man)6 (PP-Dol)1 <=> (GlcNAc)2 (Man)7 (PP-Dol)1. Dolichyl phosphate D-mannose + G10595 <=> Dolichyl phosphate + G10596 (R06259, EC 2.4.1.259). Catalysed by alpha-1,2-mannosyltransferase: PtA15_8A376.
10) (GlcNAc)2 (Man)7 (PP-Dol)1 <=> (GlcNAc)2 (Man)8 (PP-Dol)1. Dolichyl phosphate D-mannose + G10596 <=> Dolichyl phosphate + G10597 (R06260, EC 2.4.1.260). Catalysed by alpha-1,6-mannosyltransferase: PtA15_3A633.
11) (GlcNAc)2 (Man)8 (PP-Dol)1 <=> (GlcNAc)2 (Man)9 (PP-Dol)1. Dolichyl phosphate D-mannose + G10597 <=> Dolichyl phosphate + G00007 (R06261, EC 2.4.1.261). Catalysed by alpha-1,2-mannosyltransferase: PtA15_8A376.
12) From the substrate of step 1: Dolichyl phosphate <=> Dolichyl beta-D-glucosyl phosphate. UDP-glucose + Dolichyl phosphate <=> UDP + Dolichyl beta-D-glucosyl phosphate (R01005, EC 2.4.1.117). Catalysed by dolichyl-phosphate beta-glucosyltransferase: PtA15_4A731.
13) Dolichyl beta-D-glucosyl phosphate + (GlcNAc)2 (Man)9 (PP-Dol)1 <=> (Glc)1 (GlcNAc)2 (Man)9 (PP-Dol)1. Dolichyl D-glucosyl phosphate + G00007 <=> Dolichyl phosphate + G10598 (R06262, EC 2.4.1.267). Catalysed by alpha-1,3-glucosyltransferase: PtA15_6A323.
14) (Glc)1 (GlcNAc)2 (Man)9 (PP-Dol)1 <=> (Glc)2 (GlcNAc)2 (Man)9 (PP-Dol)1. Dolichyl D-glucosyl phosphate + G10598 <=> Dolichyl phosphate + G10599 (R06263, EC 2.4.1.265). Catalysed by alpha-1,3-glucosyltransferase: PtA15_4A146.
15) (Glc)2 (GlcNAc)2 (Man)9 (PP-Dol)1 <=> (Glc)3 (GlcNAc)2 (Man)9 (PP-Dol)1. Dolichyl D-glucosyl phosphate + G10599 <=> Dolichyl phosphate + G00008 (R06264, EC 2.4.1.256). Catalysed by alpha-1,2-glucosyltransferase: PtA15_6A372.

Reaction sequence 5
1) Acetyl-CoA + Oxaloacetate <=> Citrate. Citrate + CoA <=> Acetyl-CoA + H2O + Oxaloacetate (R00351, EC 2.3.3.1, 2.3.3.5). Catalysed by citrate synthase: PtA15_5A735; 2-methylcitrate synthase: PtA15_9A8.
2) Citrate <=> Isocitrate. Citrate <=> cis-Aconitate + H2O (R01325, EC 4.2.1.3). Catalysed by aconitate hydratase: PtA15_1A737. Then: Isocitrate <=> cis-Aconitate + H2O (R01900, EC 4.2.1.3). Catalysed by aconitate hydratase: PtA15_1A737. Alternatively: Citrate <=> Isocitrate (R01324, EC 4.2.1.3). Catalysed by aconitate hydratase: PtA15_1A737.
3) Isocitrate <=> 2-Oxoglutarate. Isocitrate + NADP+ <=> Oxalosuccinate + NADPH + H+ (R01899, EC 1.1.1.42). Catalysed by isocitrate dehydrogenase: PtA15_6A287. Then: Oxalosuccinate <=> 2-Oxoglutarate + CO2 (R00268, EC 1.1.1.42). Catalysed by isocitrate dehydrogenase: PtA15_6A287. Alternatively: Isocitrate + NADP+ <=> 2-Oxoglutarate + CO2 + NADPH + H+ (R00267, EC 1.1.1.42). Catalysed by isocitrate dehydrogenase: PtA15_6A287. Alternatively: Isocitrate + NAD+ <=> 2-Oxoglutarate + CO2 + NADH + H+ (R00709, EC 1.1.1.41). Catalysed by isocitrate dehydrogenase (NAD+): PtA15_4A64, PtA15_4A65.
4) 2-Oxoglutarate + Enzyme N6-(lipoyl)lysine => [Dihydrolipoyllysine-residue succinyltransferase] S-succinyldihydrolipoyllysine. 2-Oxoglutarate + Thiamin diphosphate <=> 3-Carboxy-1-hydroxypropyl-ThPP + CO2 (R00621, EC 1.2.4.2). Catalysed by 2-oxoglutarate dehydrogenase E1 component: PtA15_12A244, PtA15_2A741. Then: 3-Carboxy-1-hydroxypropyl-ThPP + Enzyme N6-(lipoyl)lysine <=> [Dihydrolipoyllysine-residue succinyltransferase] S-succinyldihydrolipoyllysine + Thiamin diphosphate (R03316, EC 1.2.4.2). Catalysed by 2-oxoglutarate dehydrogenase E1 component: PtA15_12A244, PtA15_2A741. Alternatively: 2-Oxoglutarate + Enzyme N6-(lipoyl)lysine <=> [Dihydrolipoyllysine-residue succinyltransferase] S-succinyldihydrolipoyllysine + CO2 (R01700, EC 1.2.4.2). Catalysed by 2-oxoglutarate dehydrogenase E1 component: PtA15_12A244, PtA15_2A741.
5) [Dihydrolipoyllysine-residue succinyltransferase] S-succinyldihydrolipoyllysine => Succinyl-CoA + Enzyme N6-(dihydrolipoyl)lysine. Succinyl-CoA + Enzyme N6-(dihydrolipoyl)lysine <=> CoA + [Dihydrolipoyllysine-residue succinyltransferase] S-succinyldihydrolipoyllysine (R02570, EC 2.3.1.61). Catalysed by 2-oxoglutarate dehydrogenase E2 component (dihydrolipoamide succinyltransferase): PtA15_11A354.
6) Enzyme N6-(dihydrolipoyl)lysine <=> Enzyme N6-(lipoyl)lysine. Enzyme N6-(dihydrolipoyl)lysine + NAD+ <=> Enzyme N6-(lipoyl)lysine + NADH + H+ (R07618, EC 1.8.1.4). Catalysed by dihydrolipoyl dehydrogenase: PtA15_14A428.
7) Succinyl-CoA <=> Succinate. GTP + Succinate + CoA <=> GDP + Orthophosphate + Succinyl-CoA (R00432, EC 6.2.1.4). Catalysed by succinyl-CoA synthetase alpha subunit: PtA15_1A334; succinyl-CoA synthetase beta subunit: PtA15_5A533. Alternatively: ITP + Succinate + CoA <=> IDP + Orthophosphate + Succinyl-CoA (R00727, EC 6.2.1.4). Catalysed by succinyl-CoA synthetase alpha subunit: PtA15_1A334; succinyl-CoA synthetase beta subunit: PtA15_5A533.
8) Succinate <=> Fumarate. Quinone + Succinate <=> Hydroquinone + Fumarate (R02164, EC 1.3.5.1). Catalysed by succinate dehydrogenase (ubiquinone) flavoprotein subunit: PtA15_6A799; succinate dehydrogenase (ubiquinone) iron-sulfur subunit: PtA15_10A430; succinate dehydrogenase (ubiquinone) cytochrome b560 subunit: PtA15_10A173; succinate dehydrogenase (ubiquinone) membrane anchor subunit: PtA15_2A198.
9) Fumarate <=> (S)-Malate. (S)-Malate <=> Fumarate + H2O (R01082, EC 4.2.1.2). Catalysed by fumarate hydratase, class II: PtA15_2A791, PtA15_3A864.
10) (S)-Malate <=> Oxaloacetate. (S)-Malate + NAD+ <=> Oxaloacetate + NADH + H+ (R00342, EC 1.1.1.37). Catalysed by malate dehydrogenase: PtA15_11A571, PtA15_9A43.

Reaction sequence 6
1) Pyruvate <=> (S)-2-Acetolactate. (S)-2-Acetolactate + CO2 <=> 2 Pyruvate (R00226, EC 2.2.1.6). Catalysed by acetolactate synthase I/II/III large subunit: PtA15_11A477, PtA15_5A878; acetolactate synthase I/III small subunit: PtA15_2A351.
2) (S)-2-Acetolactate <=> 3-Hydroxy-3-methyl-2-oxobutanoic acid (R05071, EC 1.1.1.86). Catalysed by ketol-acid reductoisomerase: PtA15_11A542.
3) 3-Hydroxy-3-methyl-2-oxobutanoic acid => (R)-2,3-Dihydroxy-3-methylbutanoate. (R)-2,3-Dihydroxy-3-methylbutanoate + NADP+ <=> 3-Hydroxy-3-methyl-2-oxobutanoic acid + NADPH + H+ (R04440, EC 1.1.1.86). Catalysed by ketol-acid reductoisomerase: PtA15_11A542.
- Alternative to steps 2-3: (S)-2-Acetolactate => (R)-2,3-Dihydroxy-3-methylbutanoate. (R)-2,3-Dihydroxy-3-methylbutanoate + NADP+ <=> (S)-2-Acetolactate + NADPH + H+ (R04439, EC 1.1.1.86). Catalysed by ketol-acid reductoisomerase: PtA15_11A542.
4) (R)-2,3-Dihydroxy-3-methylbutanoate <=> 3-Methyl-2-oxobutanoic acid. (R)-2,3-Dihydroxy-3-methylbutanoate <=> 3-Methyl-2-oxobutanoic acid + H2O (R04441, EC 4.2.1.9). Catalysed by dihydroxy-acid dehydratase: PtA15_8A414.
5) 3-Methyl-2-oxobutanoic acid <=> L-Valine. L-Valine + 2-Oxoglutarate <=> 3-Methyl-2-oxobutanoic acid + L-Glutamate (R01214, EC 2.6.1.42). Catalysed by branched-chain amino acid aminotransferase: PtA15_4A268.
6) New starting compound: 2-Oxobutanoate <=> (S)-2-Aceto-2-hydroxybutanoate. Pyruvate + 2-Oxobutanoate <=> (S)-2-Aceto-2-hydroxybutanoate + CO2 (R08648, EC 2.2.1.6). Catalysed by acetolactate synthase I/II/III large subunit: PtA15_11A477, PtA15_5A878; acetolactate synthase I/III small subunit: PtA15_2A351.
7) (S)-2-Aceto-2-hydroxybutanoate <=> (R)-3-Hydroxy-3-methyl-2-oxopentanoate (R05069, EC 1.1.1.86). Catalysed by ketol-acid reductoisomerase: PtA15_11A542.
8) (R)-3-Hydroxy-3-methyl-2-oxopentanoate => (R)-2,3-Dihydroxy-3-methylpentanoate. (R)-2,3-Dihydroxy-3-methylpentanoate + NADP+ <=> (R)-3-Hydroxy-3-methyl-2-oxopentanoate + NADPH + H+ (R05068, EC 1.1.1.86). Catalysed by ketol-acid reductoisomerase: PtA15_11A542.

The pathway described above: Metabolic pathways - Puccinia triticina (wheat leaf rust)
KEGG pathway ptrc01100
Class: Pathway map
